AGORA2 Escherichia coli KTE225: Citric acid cycle
Organism: Escherichia coli KTE225
26 reactions and 41 genes.

1. aconitase (half-reaction A, Citrate hydro-lyase) (ACONTa), EC 4.2.1.3
   Citrate <-> cis-Aconitate + H2O  (cytosol)
   Genes: A17O_RS17600 or (A17O_RS11090 and A17O_RS11090)

2. aconitase (half-reaction B, Isocitrate hydro-lyase) (ACONTb), EC 4.2.1.3
   cis-Aconitate + H2O <-> Isocitrate  (cytosol)
   Genes: A17O_RS17600 or (A17O_RS11090 and A17O_RS11090)

3. isocitrate dehydrogenase NAD irreversible (ICDHxi)
   Isocitrate + NAD+ -> 2-Oxoglutarate + CO2 + NADH  (cytosol)

4. 2-oxoglutarate dehydrogenase (r0163c), EC 1.2.4.2
   2-Oxoglutarate + H+ + Thiamine diphosphate -> 3-Carboxy-1-hydroxypropyl-ThPP + CO2  (cytosol)
   Genes: 1181771.3.1373_13.peg or 1181771.3.2062_11.peg or 1181771.3.2063_12.peg

5. 3-Carboxy-1-hydroxypropyl-ThPP:lipoamide (3CARLPDH), EC 1.2.4.2
   3-Carboxy-1-hydroxypropyl-ThPP + lipoamide <-> S-Succinyldihydrolipoamide + Thiamine diphosphate  (cytosol)
   Genes: 1181771.3.1373_13.peg or 1181771.3.2062_11.peg or 1181771.3.2063_12.peg

6. Isocitrate Dehydrogenase (NADP) (ICDHy), EC 1.1.1.42
   Isocitrate + NADP+ -> 2-Oxoglutarate + CO2 + NADPH  (cytosol)
   Genes: 1181771.3.2489_7.peg or 1181771.3.2551_7.peg

7. Isocitrate lyase (ICL), EC 4.1.3.1
   Isocitrate -> glyoxylate + Succinate  (cytosol)
   Genes: 1181771.3.783_41.peg

8. succinate dehydrogenase (SUCD1i)
   FAD + Succinate -> FADH2 + Fumarate  (cytosol)

9. fumarate reductase (FRD2), EC 1.3.99.1
   Fumarate + Menaquinol 8 -> Menaquinone 8 + Succinate  (cytosol)
   Genes: 1181771.3.932_26.peg or 1181771.3.933_24.peg

10. Malate dehydrogenase (menaquinone 8 as acceptor) (MDH3), EC 1.1.5.4
   L-malate + Menaquinone 8 -> Menaquinol 8 + Oxaloacetate  (cytosol)
   Genes: 1181771.3.3819_40.peg

11. Malate Dehydrogenase (MDH), EC 1.1.1.299, 1.1.1.37
   L-malate + NAD+ <-> H+ + NADH + Oxaloacetate  (cytosol)
   Genes: 1181771.3.2144_38.peg or 1181771.3.4700_38.peg or 1181771.3.4919_38.peg

12. ITP oxaloacetate carboxy lyase adding ITP phosphoenolpyruvate forming, irreversible (OAACLi)
   ITP(3-) + Oxaloacetate -> CO2 + IDP(3-) + Phosphoenolpyruvate  (cytosol)
   Genes: A17O_RS22185 or WP_000050153.1

13. Oxaloacetate synthase, reversible (OAASr), EC 2.3.3.1, 2.3.3.3, 4.1.3.7
   Citrate + CoA + H+ <-> Acetyl-CoA + H2O + Oxaloacetate  (cytosol)
   Genes: 1181771.3.2056.peg

14. phosphoenolpyruvate carboxykinase (PPCK), EC 4.1.1.49
   ATP + Oxaloacetate -> ADP + CO2 + Phosphoenolpyruvate  (cytosol)
   Genes: A17O_RS23580

15. succinate dehydrogenase (irreversible) (menaquinone8) (SUCDimq)
   Menaquinone 8 + Succinate -> Fumarate + Menaquinol 8  (cytosol)
   Genes: 1181771.3.2058_29.peg or 1181771.3.2059_33.peg

16. fumarate reductase (FRD3), EC 1.3.99.1
   2-Demethylmenaquinol 8 + Fumarate -> 2-Demethylmenaquinone 8 + Succinate  (cytosol)
   Genes: 1181771.3.932_26.peg or 1181771.3.933_24.peg

17. succinate dehydrogenase (irreversible) (SUCDi), EC 1.3.5.2
   Ubiquinone-8 + Succinate -> Fumarate + Ubiquinol-8  (cytosol)
   Genes: 1181771.3.2058_29.peg or 1181771.3.2059_33.peg

18. fumarate reductase (FRD7), EC 1.3.99.1
   Fumarate + Ubiquinol-8 -> Ubiquinone-8 + Succinate  (cytosol)

19. succinyl-CoA synthetase (ADP-forming) (SUCOAS), EC 6.2.1.5
   ATP + CoA + Succinate <-> ADP + phosphate + Succinyl-CoA  (cytosol)
   Genes: 1181771.3.2064_21.peg or 1181771.3.2065_20.peg

20. succinyl-CoA:enzyme N6-(dihydrolipoyl)lysine S-succinyltransferase, irreversible (r0556ci)
   dihydrolipoamide + Succinyl-CoA -> S-Succinyldihydrolipoamide + CoA  (cytosol)
   Genes: 1181771.3.1373_13.peg or 1181771.3.2062_11.peg or 1181771.3.2063_12.peg

21. Fumarase (FUM), EC 4.2.1.2
   Fumarate + H2O <-> L-malate  (cytosol)
   Genes: 1181771.3.2069_37.peg or 1181771.3.3063_36.peg or 1181771.3.3064_34.peg or 1181771.3.900_35.peg or 1181771.3.918_36.peg

22. (S)-Malate:FAD oxidoreductase, irreversible (MALFADOi)
   FAD + L-malate -> FADH2 + Oxaloacetate  (cytosol)
   Genes: A17O_RS05920 or WP_000758076.1

23. Malate dehydrogenase (ubiquinone 8 as acceptor) (MDH2), EC 1.1.5.4
   L-malate + Ubiquinone-8 -> Oxaloacetate + Ubiquinol-8  (cytosol)
   Genes: 1181771.3.3819_40.peg

24. malic enzyme (NAD) (ME1), EC 1.1.1.38
   L-malate + NAD+ -> CO2 + NADH + Pyruvate  (cytosol)
   Genes: A17O_RS10360 or WP_000433464.1

25. Citrate Lyase (CITL), EC 4.1.3.6
   Citrate -> Acetate + Oxaloacetate  (cytosol)
   Genes: A17O_RS14775 or A17O_RS14780 or A17O_RS14770

26. succinate dehyrdogenase (SUCD4), EC 1.3.99.1
   FADH2 + Ubiquinone-8 <-> FAD + Ubiquinol-8  (cytosol)
   Genes: ((A17O_RS19605 or A17O_RS14305) and (A17O_RS19600 or A17O_RS14310 or WP_000775539.1)) or A17O_RS14320 or A17O_RS14315